ROS detoxification in Salmonella enterica subsp enterica serovar Newport str CVM N18486
Subsystem of AGORA2 Salmonella enterica subsp enterica serovar Newport str CVM N18486, a genome-scale metabolic model of Salmonella enterica subsp enterica serovar Newport str CVM N18486, version 2.01. It holds 3 reactions and 9 genes.

1. Superoxide Dismutase, EC 1.15.1.1
   2 proton + 2 superoxide → Hydrogen peroxide + O2  (cytosol)
   Genes: SEEN486_RS06460 or SEEN486_RS16480 or (SEEN486_RS14505 or SEEN486_RS16525) or WP_000122632.1

2. hydrogen peroxide reductase (thioredoxin), EC 1.11.1.7
   Hydrogen peroxide + Reduced thioredoxin → 2 Water + Oxidized thioredoxin  (cytosol)
   Genes: SEEN486_RS05790

3. Hydrogen-Peroxide:Hydrogen-Peroxide Oxidoreductase Ec:1.11.1.6
   2 Hydrogen peroxide → 2 Water + O2  (cytosol)
   Genes: (WP_000019102.1 or SEEN486_RS06930 or SEEN486_RS15930) or (WP_000019102.1 or SEEN486_RS06930 or SEEN486_RS15930)